A KEGG organism pathway
Organism: Streptomyces malaysiensis subsp. malaysiensis CGMCC0516 (Prokaryotes > Bacteria > Actinomycetota > Streptomyces)
Derived from the reference map by orthology, which does not show that the pathway is active here.
Only part of this genome's gene assignments is listed here.

## Reactions
* UDP-3-ketoglucose => UDP-kanosamine. UDP-3-ketoglucose + L-Glutamate <=> UDP-kanosamine + 2-Oxoglutarate (R06586, EC 2.6.1.-). Catalysed by 3-amino-5-hydroxybenzoate synthase: BV401_06010, BV401_10595.
* Kanosamine => Kanosamine 6-phosphate. ATP + Kanosamine <=> ADP + Kanosamine 6-phosphate (R06588, EC 2.7.1.179). Catalysed by kanosamine 6-kinase: BV401_06000, BV401_10580.
* Aminofructose 6-phosphate => Iminoerythrose 4-phosphate. Aminofructose 6-phosphate + D-Ribose 5-phosphate <=> Iminoerythrose 4-phosphate + Sedoheptulose 7-phosphate (R06590, EC 2.2.1.1). Catalysed by transketolase: BV401_10885, BV401_10890, BV401_12865, BV401_35255, BV401_39300.
* AminoDHQ => 5-Amino-5-deoxy-3-dehydroshikimate. AminoDHQ <=> 5-Amino-5-deoxy-3-dehydroshikimate + H2O (R06593). Catalysed by 5-deoxy-5-amino-3-dehydroquinate dehydratase: BV401_06005, BV401_10560.
* 5-Amino-5-deoxy-3-dehydroshikimate => 3-Amino-5-hydroxybenzoate. 5-Amino-5-deoxy-3-dehydroshikimate <=> 3-Amino-5-hydroxybenzoate + H2O (R06595, EC 4.2.1.144). Catalysed by 3-amino-5-hydroxybenzoate synthase: BV401_06010, BV401_10595.
* 20-O-Methyl-19-chloroproansamitocin => N-Demethyl-desepoxymaytansinol. 20-O-Methyl-19-chloroproansamitocin + Carbamoyl phosphate <=> N-Demethyl-desepoxymaytansinol + Orthophosphate (R09853, EC 2.1.3.-). Catalysed by 7-O-carbamoyltransferase: BV401_08115.
* Ansamitocinoside P-3 => 4''-O-Carbamoyl ansamitocinoside P-3. Ansamitocinoside P-3 + Carbamoyl phosphate <=> 4''-O-Carbamoyl ansamitocinoside P-3 + Orthophosphate (R09858, EC 2.1.3.-). Catalysed by 7-O-carbamoyltransferase: BV401_08115.

## Other genes on the map
* BV401_06085: amide synthase [K15466]
* BV401_08100: amide synthase [K15466]
* BV401_10605: amide synthase [K15466]
* BV401_06180: flavoprotein hydroxylase [K16022]
* BV401_08105: flavoprotein hydroxylase [K16022]
* BV401_10570: flavoprotein hydroxylase [K16022]
* BV401_01115: methoxymalonate biosynthesis protein [K16024]
* BV401_08135: methoxymalonate biosynthesis protein [K16024]
* BV401_10145: methoxymalonate biosynthesis protein [K16024]
* BV401_10140: methoxymalonate biosynthesis protein [K16025]
* BV401_01100: methoxymalonate biosynthesis protein [K16027]
* BV401_08120: methoxymalonate biosynthesis protein [K16027]
* BV401_10130: methoxymalonate biosynthesis protein [K16027]

Name of this pathway: Biosynthesis of ansamycins - Streptomyces malaysiensis subsp. malaysiensis CGMCC0516
KEGG pathway sauo01051
Class: Metabolism > Metabolism of terpenoids and polyketides
